Ascorbate and aldarate metabolism - Escherichia coli B REL606
KEGG pathway ebr00053
Organism: Escherichia coli B REL606 (Prokaryotes > Bacteria > Enterobacteria > Escherichia)
Projected from a reference pathway through KEGG orthologs, so not all of it need apply to this organism.
Class: Metabolism > Carbohydrate metabolism

## Ascorbate degradation, ascorbate => D-xylulose-5P (module M00550, complete in this genome)
1. Ascorbate => L-Ascorbate 6-phosphate. Protein N(pi)-phospho-L-histidine + Ascorbate <=> Protein histidine + L-Ascorbate 6-phosphate (R07671, EC 2.7.1.194). Catalysed by ascorbate PTS system EIIA or EIIAB component: ptxA (ECB_04062); ascorbate PTS system EIIB component: sgaB (ECB_04061); ascorbate PTS system EIIC component: ulaA (ECB_04060).
2. L-Ascorbate 6-phosphate => 3-Dehydro-L-gulonate 6-phosphate. L-Ascorbate 6-phosphate + H2O <=> 3-Dehydro-L-gulonate 6-phosphate (R07677, EC 3.1.1.-). Catalysed by L-ascorbate 6-phosphate lactonase: yjfR (ECB_04059).
3. 3-Dehydro-L-gulonate 6-phosphate => L-Xylulose 5-phosphate. 3-Dehydro-L-gulonate 6-phosphate + H+ <=> L-Xylulose 5-phosphate + CO2 (R07125, EC 4.1.1.85). Catalysed by 3-dehydro-L-gulonate-6-phosphate decarboxylase: sgbH (ECB_03433), sgaH (ECB_04063).
4. L-Xylulose 5-phosphate => L-Ribulose 5-phosphate. L-Ribulose 5-phosphate <=> L-Xylulose 5-phosphate (R03244, EC 5.1.3.22). Catalysed by L-ribulose-5-phosphate 3-epimerase: sgbU (ECB_03434), sgaU (ECB_04064).
5. L-Ribulose 5-phosphate <=> D-Xylulose 5-phosphate (R05850, EC 5.1.3.4). Catalysed by L-ribulose-5-phosphate 4-epimerase: araD (ECB_00063), sgbE (ECB_03435), sgaE (ECB_04065).

## Further reactions
  UDP-glucose => UDP-glucuronate. UDP-glucose + H2O + 2 NAD+ <=> UDP-glucuronate + 2 NADH + 2 H+ (R00286, EC 1.1.1.22). Catalysed by UDPglucose 6-dehydrogenase: ugd (ECB_01930).
  beta-D-Glucuronoside => D-Glucuronate. H2O + beta-D-Glucuronoside <=> D-Glucuronate + Alcohol (R01478, EC 3.2.1.31). Catalysed by beta-glucuronidase: uidA (ECB_01586).
  D-Glucarate <=> 5-Dehydro-4-deoxy-D-glucarate. D-Glucarate <=> 5-Dehydro-4-deoxy-D-glucarate + H2O (R02752, EC 4.2.1.40). Catalysed by glucarate dehydratase: gudD (ECB_02632).
  5-Dehydro-4-deoxy-D-glucarate <=> 2-Hydroxy-3-oxopropanoate + Pyruvate. 5-Dehydro-4-deoxy-D-glucarate <=> Pyruvate + 2-Hydroxy-3-oxopropanoate (R02754, EC 4.1.2.20). Catalysed by 2-dehydro-3-deoxyglucarate aldolase: garL (ECB_02991).
  2-Hydroxy-3-oxopropanoate + Pyruvate <=> 2-Dehydro-3-deoxy-D-glucarate (R03277, EC 4.1.2.20). Catalysed by 2-dehydro-3-deoxyglucarate aldolase: garL.
  D-Glucarate <=> 2-Dehydro-3-deoxy-D-glucarate. D-Glucarate <=> 2-Dehydro-3-deoxy-D-glucarate + H2O (R08056, EC 4.2.1.40). Catalysed by glucarate dehydratase: gudD.
  L-Galactonate => D-Tagaturonate. L-Galactonate + NAD+ <=> D-Tagaturonate + NADH + H+ (R12146, EC 1.1.1.414). Catalysed by L-galactonate 5-dehydrogenase: yjjN (ECB_04235).
  3-Dehydro-L-gulonate <=> (4R,5S)-4,5,6-Trihydroxy-2,3-dioxohexanoate. 3-Dehydro-L-gulonate + NAD+ <=> (4R,5S)-4,5,6-Trihydroxy-2,3-dioxohexanoate + NADH + H+ (R02637, EC 1.1.1.130). Catalysed by 3-dehydro-L-gulonate 2-dehydrogenase: yiaK (ECB_03427).
  3-Dehydro-L-gulonate <=> (4R,5S)-4,5,6-Trihydroxy-2,3-dioxohexanoate. 3-Dehydro-L-gulonate + NADP+ <=> (4R,5S)-4,5,6-Trihydroxy-2,3-dioxohexanoate + NADPH + H+ (R02639, EC 1.1.1.130). Catalysed by 3-dehydro-L-gulonate 2-dehydrogenase: yiaK.
  D-Galactarate <=> 5-Dehydro-4-deoxy-D-glucarate. D-Galactarate <=> 5-Dehydro-4-deoxy-D-glucarate + H2O (R05608, EC 4.2.1.42). Catalysed by galactarate dehydratase: garD (ECB_02993).
  3-Dehydro-L-gulonate => 3-Dehydro-L-gulonate 6-phosphate. 3-Dehydro-L-gulonate + ATP <=> 3-Dehydro-L-gulonate 6-phosphate + ADP (R07127, EC 2.7.1.53). Catalysed by L-xylulokinase: lyxK (ECB_03432).

## Modules complete in this genome
  Ascorbate degradation, ascorbate => D-xylulose-5P (M00550)
